AGORA2 Corynebacterium kroppenstedtii DSM 44385: Vitamin B2 metabolism
Organism: Corynebacterium kroppenstedtii DSM 44385
13 reactions and 10 genes.

- D-ribulose 5-phosphate(2-) → 3,4-dihydroxy-2-butanone 4-phosphate + Formate + proton in the cytosol. 3,4-Dihydroxy-2-butanone-4-phosphate synthase (EC 4.1.99.12), encoded by 645127.4.1006_6.peg.
- 4-(1-D-Ribitylamino)-5-aminouracil + 3,4-dihydroxy-2-butanone 4-phosphate → 6,7-Dimethyl-8-(1-D-ribityl)lumazine + 2 Water + hydrogenphosphate in the cytosol. riboflavin synthase (EC 2.5.1.9), encoded by 645127.4.1005_8.peg.
- 2 6,7-Dimethyl-8-(1-D-ribityl)lumazine → 4-(1-D-Ribitylamino)-5-aminouracil + Riboflavin in the cytosol. riboflavin synthase (EC 2.5.1.9), encoded by 645127.4.1007_10.peg.
- ATP + Riboflavin → ADP + FMN + proton in the cytosol. Riboflavin Kinase (EC 2.7.1.26), encoded by 645127.4.1169_17_19.peg.
- ATP + FMN + proton → Flavin adenine dinucleotide oxidized + Diphosphate in the cytosol. FMN Adenylyltransferase (EC 2.7.7.2), encoded by 645127.4.1169_17_19.peg.
- FMN + proton + Nicotinamide adenine dinucleotide - reduced → Reduced FMN + Nicotinamide adenine dinucleotide in the cytosol. FMN reductase (EC 1.5.1.29), encoded by g.2752.peg.849.
- 4 Fe2+ + 4 proton + O2 → 4 Fe3+ + 2 Water in the cytosol. Ferroxidase (EC 1.16.3.1), encoded by g.2752.peg.500.
- GTP + 3 Water → 2,5-Diamino-6-hydroxy-4-(5-phosphoribosylamino)-pyrimidine + Formate + 2 proton + Diphosphate in the cytosol. GTP cyclohydrolase II (EC 3.5.4.25), encoded by 645127.4.1006_6.peg.
- 2,5-Diamino-6-hydroxy-4-(5-phosphoribosylamino)-pyrimidine + Water + proton → 5-Amino-6-(5-phosphoribosylamino)uracil + Ammonium in the cytosol. diaminohydroxyphosphoribosylaminopyrimidine deaminase (EC 3.5.4.26), encoded by g.2752.peg.244 and g.2752.peg.244.
- 5-Amino-6-(5-phosphoribosylamino)uracil + proton + Nicotinamide adenine dinucleotide phosphate - reduced → 5-Amino-6-(5-phosphoribitylamino)uracil + Nicotinamide adenine dinucleotide phosphate in the cytosol. 5-amino-6-(5-phosphoribosylamino)uracil reductase (EC 1.1.1.193), encoded by 645127.4.1008_2_5.peg.
- GTP + 3 Water → 2,5-Diamino-6-(ribosylamino)-4-(3H)-pyrimidinone 5-phosphate + Formate + 2 proton + Diphosphate in the cytosol. GTP cyclohydrolase II (25drapp) (EC 3.5.4.25), encoded by 645127.4.peg.1006.
- 2,5-Diamino-6-(ribosylamino)-4-(3H)-pyrimidinone 5-phosphate + Water + proton → 5-Amino-6-(5-phosphoribosylamino)uracil + Ammonium in the cytosol. diaminohydroxyphosphoribosylaminopryrimidine deaminase (25drapp) (EC 3.5.4.26), encoded by 645127.4.1008_2_5.peg.
- ATP + GTP → AMP + Guanosine 3-diphosphate 5-triphosphate + proton in the cytosol. GTP diphosphokinase (EC 2.7.6.5), encoded by g.2752.peg.114.